Path2Models BMID000000142255: Sulfur metabolism
Organism: Helicobacter pylori (strain Cuz20)
2 reactions and 2 genes.
The model assigns no subsystems; reactions are grouped by the KEGG pathway of their KEGG reaction, so a group may be only a fragment of its pathway. Arrows are two-way because the pipeline did not curate directions.

reaction | equation | compartment | EC | gene rule | PMID
O3-acetyl-L-serine:hydrogen-sulfide 2-amino-2-carboxyethyltransferase | acetate + L-cysteine zwitterion <=> O-acetyl-L-serine zwitterion + hydrogen sulfide | intracellular | 2.5.1.47, 2.5.1.49, 2.5.1.65, 4.2.99.8 | HPCU_00505 | -
acetyl-CoA:L-serine O-acetyltransferase | CoA + O-acetyl-L-serine zwitterion <=> acetyl-CoA(4-) + L-serine | intracellular | 2.3.1.30 | HPCU_06170 | -